Lysine biosynthesis in Gardnerella vaginalis
Subsystem of 2702.435 (emmamglass/bacterialvaginosis_interactions), a genome-scale metabolic model of Gardnerella vaginalis. It holds 3 reactions and 6 genes.
The model file names no subsystems; reactions are grouped by the subsystem or pathway that their identifiers have in BiGG, VMH, KEGG or MetaCyc, so a group may be only a fragment of its pathway.
The model names genes by KEGG entries, such as smur:BWP33_05770. These are probably homologs, not this organism's own genes.

- meso-2,6-Diaminopimelate + ATP + UDP-N-acetylmuramoyl-L-alanyl-D-glutamate => UDP-N-acetylmuramoyl-L-alanyl-D-gamma-glutamyl-meso-2-6-diaminopimelate + ADP + Phosphate + H+ in the cytosol. Udp-N-Acetylmuramoyl-L-Alanyl-D-Glutamate:(L)-Meso-2,6-Diaminoheptanedioate Gamma-Ligase (Adp-Forming) (EC 6.3.2.13), encoded by smur:BWP33_05770 or bad:BAD_1085 or sanw:G7063_06460.
- Ala-Ala + UDP-N-acetylmuramoyl-L-alanyl-D-gamma-glutamyl-meso-2-6-diaminopimelate + ATP <=> ADP + Phosphate + H+ + UDP-N-acetylmuramoyl-L-alanyl-D-glutamyl-6-carboxy-L-lysyl-D-alanyl- D-alanine in the cytosol. UDP-N-acetylmuramoyl-L-alanyl-D-glutamyl-meso-2,6-diaminopimeloyl-D-alanyl-D-alanine synthetase (EC 6.3.2.10, 6.3.2.15), encoded by gvh:HMPREF9231_1087 or slac:SKTS_14590.
- N-Succinyl-L-2,6-diaminopimelate + H2O <=> LL-2,6-Diaminopimelate + Succinate in the cytosol. N-Succinyl-LL-2,6-diaminoheptanedioate amidohydrolase (EC 3.5.1.18), encoded by sgo:SGO_0459.

Genes: gvh:HMPREF9231_1087, slac:SKTS_14590, smur:BWP33_05770, bad:BAD_1085, sanw:G7063_06460, sgo:SGO_0459